1950478.0 (lanl/friendlyNets): Pentose phosphate pathway
Organism: Bacteroidales bacterium UBA3290
10 reactions and 15 genes.
The model file names no subsystems; reactions are grouped by the subsystem or pathway that their identifiers have in BiGG, VMH, KEGG or MetaCyc, so a group may be only a fragment of its pathway.

1. ATP:D-ribose 5-phosphotransferase (rxn00772_c0), EC 2.7.1.15
   ATP + D-Ribose → ADP + H+ + ribose-5-phosphate  (cytosol)
   Genes: MDA3822277.1 or MDA3821414.1 or MDA3822548.1

2. Sedoheptulose-7-phosphate:D-glyceraldehyde-3-phosphate glycolaldehyde transferase (rxn01200_c0), EC 2.2.1.1
   Glyceraldehyde3-phosphate + Sedoheptulose7-phosphate ⇌ ribose-5-phosphate + D-Xylulose5-phosphate  (cytosol)
   Genes: MDA3824085.1 or MDA3821252.1 or MDA3823165.1

3. D-Ribulose-5-phosphate 3-epimerase (rxn01116_c0), EC 5.1.3.1
   D-Ribulose5-phosphate ⇌ D-Xylulose5-phosphate  (cytosol)
   Genes: MDA3821562.1

4. D-Xylulose 5-phosphate D-glyceraldehyde-3-phosphate-lyase (adding phosphate; acetyl-phosphate-forming) (rxn01187_c0), EC 4.1.2.22, 4.1.2.9
   Phosphate + D-Xylulose5-phosphate → H2O + Glyceraldehyde3-phosphate + Acetylphosphate  (cytosol)
   Genes: MDA3823457.1

5. 2-dehydro-3-deoxy-D-gluconate-6-phosphate D-glyceraldehyde-3-phosphate-lyase (rxn03884_c0), EC 4.1.2.-, 4.1.2.14
   2-Keto-3-deoxy-6-phosphogluconate ⇌ Pyruvate + Glyceraldehyde3-phosphate  (cytosol)
   Genes: MDA3822013.1

6. sedoheptulose-7-phosphate:D-glyceraldehyde-3-phosphate glyceronetransferase (rxn01333_c0), EC 2.2.1.2
   Glyceraldehyde3-phosphate + Sedoheptulose7-phosphate ⇌ D-fructose-6-phosphate + D-Erythrose4-phosphate  (cytosol)
   Genes: MDA3824284.1 or MDA3822174.1

7. ATP:2-dehydro-3-deoxy-D-gluconate 6-phosphotransferase (rxn01123_c0), EC 2.7.1.178, 2.7.1.45
   ATP + 2-keto-3-deoxygluconate → ADP + H+ + 2-Keto-3-deoxy-6-phosphogluconate  (cytosol)
   Genes: MDA3823051.1

8. 6-Phospho-D-glucono-1,5-lactone lactonohydrolase (rxn01476_c0), EC 3.1.1.31
   6-phospho-D-glucono-1-5-lactone + H2O → 6-Phospho-D-gluconate + H+  (cytosol)
   Genes: MDA3822135.1 or MDA3822102.1

9. Deoxyribokinase (rxn01987_c0), EC 2.7.1.15
   deoxyribose-5-phosphate + ADP + H+ ⇌ ATP + Thyminose  (cytosol)
   Genes: MDA3822277.1 or MDA3821414.1 or MDA3822548.1

10. D-Glucono-1,5-lactone lactonohydrolase (rxn01107_c0), EC 3.1.1.17
   Gluconolactone + H2O → H+ + GLCN  (cytosol)
   Genes: MDA3822321.1

Genes: MDA3822013.1, MDA3822277.1, MDA3821414.1, MDA3822548.1, MDA3823051.1, MDA3821562.1, MDA3822135.1, MDA3822102.1, MDA3824284.1, MDA3822174.1, MDA3823457.1, MDA3824085.1, MDA3821252.1, MDA3823165.1, MDA3822321.1